One subsystem of Path2Models BMID000000142395, a genome-scale metabolic model of Lactobacillus salivarius (strain CECT 5713): 3 reactions and 1 gene.
The model assigns no subsystems; reactions are grouped by the KEGG pathway of their KEGG reaction, so a group may be only a fragment of its pathway. Arrows are two-way because the pipeline did not curate directions.

1. D-Arginine:2-oxoglutarate aminotransferase, EC 2.6.1.21
   D-argininium(1+) + a 2-oxocarboxylate <-> 5-guanidino-2-oxopentanoate + a D-amino acid  (intracellular)
   Genes: HN6_01394

2. D-Ornithine:2-oxoglutarate aminotransferase, EC 2.6.1.21
   D-ornithinium(1+) + a 2-oxocarboxylate <-> 5-amino-2-oxopentanoic acid zwitterion + a D-amino acid  (intracellular)
   Genes: HN6_01394

3. D-Ornithine:oxygen oxidoreductase (deaminating), EC 1.4.3.3
   NH4(+) + 5-amino-2-oxopentanoic acid zwitterion + hydrogen peroxide <-> D-ornithinium(1+) + H2O + dioxygen  (intracellular)
   Genes: HN6_01394

Subsystem: D-Arginine and D-ornithine metabolism